One subsystem of AGORA2 Escherichia coli KTE227, a genome-scale metabolic model of Escherichia coli KTE227, version 2.01: 8 reactions and 17 genes.

1. N-acetylglutamate synthase, EC 2.3.1.1
   Acetyl-CoA + L-glutamate -> N-acetyl-L-glutamate(2-) + CoA + H+  (cytosol)
   Genes: 1181773.3.4034_1.peg

2. Acetylornithine deacetylase, reversible, EC 3.5.1.14, 3.5.1.16
   N(2)-acetyl-L-ornithine + H2O <-> Acetate + Ornithine  (cytosol)
   Genes: 1181773.3.2875_10.peg or 1181773.3.3836.peg or 1181773.3.4713.peg

3. Glycine Amidinotransferase, Cytosolic, EC 2.1.4.1
   L-arginine + Glycine <-> guanidinoacetic acid + Ornithine  (cytosol)
   Genes: A17S_RS18510 or A17S_RS21265 or A17S_RS14805 or A17S_RS06955

4. ornithine carbamoyltransferase, EC 2.1.3.3
   Carbamoyl phosphate + Ornithine <-> L-citrulline + H+ + phosphate  (cytosol)
   Genes: 1181773.3.943_21.peg

5. Ornithine Decarboxylase, EC 4.1.1.17
   H+ + Ornithine -> CO2 + Putrescine  (cytosol)
   Genes: (A17S_RS04270 or A17S_RS15415 or WP_001362902.1 or WP_000839776.1) or (A17S_RS04810 or WP_001120719.1)

6. Spermidine Synthase, EC 2.5.1.16
   S-Adenosylmethioninamine + Putrescine -> 5-Methylthioadenosine + H+ + Spermidine  (cytosol)
   Genes: A17S_RS17950

7. N-acetyl-g-glutamyl-phosphate reductase, EC 1.2.1.38
   2-acetamido-5-oxopentanoate + NADP+ + phosphate <-> N-acetyl-L-gamma-glutamyl phosphate(3-) + H+ + NADPH  (cytosol)
   Genes: 1181773.3.535.peg

8. L-Glutamate 5-Semialdehyde Dehydratase (Spontaneous)
   L-Glutamate 5-semialdehyde -> 1-Pyrroline-5-carboxylate + H2O + H+  (cytosol)

Subsystem: Urea cycle